L-histidine degradation III in an organism or community that the file does not name
Subsystem of C_symbiosum (DriesClose/Validation-PaRMMoSaHN), a genome-scale metabolic model of an organism or community that the file does not name. It holds 7 reactions and 15 genes.

reaction | equation | compartment | EC | gene rule | PMID
L-histidine ammonia-lyase (urocanate-forming) | L-Histidine => NH3 + Urocanate | cytosol | 4.3.1.3 | NOEMGP_00750 or NOEMGP_14320 or NOEMGP_14570 or NOEMGP_14590 or NOEMGP_16815 | -
4,5-Dihydro-4-oxo-5-imidazolepropanoate hydro-lyase | H2O + Urocanate => H+ + 4-Imidazolone-5-propanoate | cytosol | 4.2.1.49 | NOEMGP_09955 or NOEMGP_14360 or NOEMGP_16805 | -
4-imidazolone-5-propanoate amidohydrolase | H2O + H+ + 4-Imidazolone-5-propanoate => N-Formimino-L-glutamate | cytosol | 3.5.2.7 | NOEMGP_14355 or NOEMGP_16800 | -
5-Formiminotetrahydrofolate:L-glutamate N-formiminotransferase | L-Glutamate + 5-Formiminotetrahydrofolate <=> Tetrahydrofolate + N-Formimino-L-glutamate | cytosol | 2.1.2.5, 2.1.2.6 | NOEMGP_10530 or NOEMGP_14345 or NOEMGP_18215 | -
5-Formyltetrahydrofolate:L-glutamate N-formiminotransferase | H+ + Tetrahydrofolate + N-Formyl-L-glutamate => L-Glutamate + 5-Formyltetrahydrofolate | cytosol | 2.1.2.5, 2.1.2.6 | NOEMGP_10530 or NOEMGP_14345 or NOEMGP_18215 | -
5-Formiminotetrahydrofolate ammonia-lyase (cyclizing) | 2 H+ + 5-Formiminotetrahydrofolate => NH3 + 5-10-Methenyltetrahydrofolate | cytosol | 4.3.1.4 | NOEMGP_18215 | -
5,10-Methenyltetrahydrofolate 5-hydrolase(decyclizing) | H2O + 5-10-Methenyltetrahydrofolate <=> H+ + 10-Formyltetrahydrofolate | cytosol | 3.5.4.9 | NOEMGP_09010 or NOEMGP_10090 | -

Genes: NOEMGP_00750, NOEMGP_14320, NOEMGP_14570, NOEMGP_14590, NOEMGP_16815, NOEMGP_09010, NOEMGP_10090, NOEMGP_10530, NOEMGP_14345, NOEMGP_18215, NOEMGP_14355, NOEMGP_16800, NOEMGP_09955, NOEMGP_14360, NOEMGP_16805